E. coli iJR904 (bioasp/meneco-pp): genome-scale metabolic model of an organism or community that the file does not name
File 1571.sbml in the GitHub repository bioasp/meneco-pp.

The model has 2063 reactions, 2129 metabolites and 0 genes. Metabolites by compartment: cytosol 1039, periplasm 442, extraorganism 324, boundary 324.
The model file names no subsystems; reactions are grouped by the subsystem or pathway that their identifiers have in BiGG, VMH, KEGG or MetaCyc, so a group may be only a fragment of its pathway.

Subsystems (reactions, genes):
- Transport, Inner Membrane: 257, 0
- Transport, Outer Membrane Porin: 210, 0
- Glycerophospholipid metabolism: 182, 0
- Cofactor and Prosthetic Group Biosynthesis: 181, 0
- Alternate Carbon Metabolism: 159, 0
- Exchange and demand reactions: 135, 0
- Exchange/demand reaction: 128, 0
- Nucleotide Salvage Pathway: 111, 0
- Cell Envelope Biosynthesis: 105, 0
- Inorganic Ion Transport and Metabolism: 87, 0
- Lipopolysaccharide Biosynthesis / Recycling: 58, 0
- Membrane Lipid Metabolism: 38, 0
- Oxidative Phosphorylation: 38, 0
- Transport, Outer Membrane: 36, 0
- Arginine and proline metabolism: 35, 0
- Murein Recycling: 31, 0
- Purine and Pyrimidine Biosynthesis: 20, 0
- Tyrosine, Tryptophan, and Phenylalanine Metabolism: 19, 0
- tRNA charging: 19, 0
- Methionine Metabolism: 15, 0
- Murein Biosynthesis: 15, 0
- Valine, leucine, and isoleucine metabolism: 14, 0
- Threonine and Lysine Metabolism: 14, 0
- Glycolysis / Gluconeogenesis: 12, 0
- Citric Acid Cycle: 11, 0
- Glycine and Serine Metabolism: 11, 0
- Pentose phosphate pathway: 11, 0
- Nitrogen metabolism: 10, 0
- Pyruvate metabolism: 9, 0
- Histidine metabolism: 9, 0
- Methylglyoxal Metabolism: 8, 0
- Transport: 8, 0
- Reactions with no subsystem: 8, 0
- Folate Metabolism: 8, 0
- Alanine and Aspartate Metabolism: 7, 0
- Transport, periplasmatic: 7, 0
- Cysteine Metabolism: 7, 0
- Glutamate metabolism: 5, 0
- Anaplerotic Reactions: 4, 0
- Glyoxylate Metabolism: 3, 0
- Alternate Carbon: 2, 0
- Biomass and maintenance functions: 2, 0
- ROS Detoxification: 2, 0
- Glycine, serine, alanine, and threonine metabolism: 2, 0
- Benzoate degradation: 1, 0
- Other Amino Acid Metabolism: 1, 0
- Sulfite metabolism: 1, 0
- Iron uptake and metabolism: 1, 0
- Glutathione metabolism: 1, 0
- Ubiquinone and other terpenoid-quinone biosynthesis: 1, 0
- Selenoamino acid metabolism: 1, 0
- Sulfur metabolism: 1, 0
- Cofactor and Prosthetic Group Metabolism: 1, 0
- Nucleotides and nucleic acids: 1, 0